SRR9206146.asm1 (Gibbons-Lab/2021_microbiome_course_data): Xylan Metabolism
Organism: an organism or community that the file does not name
4 reactions and 2 genes.
The model file names no subsystems; reactions are grouped by the subsystem or pathway that their identifiers have in BiGG, VMH, KEGG or MetaCyc, so a group may be only a fragment of its pathway.

reaction | equation | compartment | EC | gene rule | PMID
Alpha-glucuronidase, de-branching xylan | H2O + Xylan (4 backbone units, 1 glcur side chain) <=> D-Glucuronate + Xylotetraose | cytosol | - | - | -
Exo-xylosidase | 3 H2O + Xylotetraose <=> 4 D-Xylose | cytosol | - | k141_194_88 or k141_51_74 | -
Exo-xylosidase | 2 H2O + Xylotriose <=> 3 D-Xylose | cytosol | - | k141_194_88 or k141_51_74 | -
Exo-xylosidase | H2O + Xylobiose <=> 2 D-Xylose | cytosol | - | k141_194_88 or k141_51_74 | -

Genes: k141_194_88, k141_51_74